One subsystem of AGORA2 Agrobacterium tumefaciens CCNWGS0286, a genome-scale metabolic model of Agrobacterium tumefaciens CCNWGS0286, version 2.01: 183 reactions and 29 genes (part 2 of 2).

reaction | equation | compartment | EC | gene rule | PMID
isotetradecanoyl-1-acylglycerol-3-phosphate O-acyltransferase | 1-isotetradecanoyl-sn-glycerol 3-phosphate (12-methyl-tridecanoyl, iso-C14) + fa1coa,Iso-C14:0 CoA Isotetradecanoyl-CoA → Coenzyme A + proton + 1,2-diisotetradecanoyl-sn-glycerol 3-phosphate (12-methyl-tridecanoyl, iso-C14) | cytosol | 2.3.1.51 | ATCR1_RS04800 or ATCR1_RS23060 | -
isotetradecanoyl-phosphatidate cytidylyltransferase | CTP + proton + 1,2-diisotetradecanoyl-sn-glycerol 3-phosphate (12-methyl-tridecanoyl, iso-C14) → CDP-1,2-diisotetradecanoylglycerol (12-methyl-tridecanoyl, iso-C14) + Diphosphate | cytosol | 2.7.7.41 | ATCR1_RS01660 | -
isotetradecanoyl-CDPdiacylglycerolsn-glycerol-3-phosphate 3-phosphatidyltransferase | CDP-1,2-diisotetradecanoylglycerol (12-methyl-tridecanoyl, iso-C14) + Glycerol 3-phosphate → CMP + proton + Phosphatidylglycerophosphate (12-methyltridecanoyl, iso-C14) | cytosol | 2.7.8.5 | ATCR1_RS00450 | -
isotetradecanoyl-Phosphatidylglycerophosphate phosphohydrolase | Water + Phosphatidylglycerophosphate (12-methyltridecanoyl, iso-C14) → Phosphatidylglycerol (12-methyltridecanoyl, iso-C14) + hydrogenphosphate | cytosol | 3.1.3.27 | ATCR1_RS09465 | -
isotetradecanoyl-CDPdiacylglycerol-serine O-phosphatidyltransferase | CDP-1,2-diisotetradecanoylglycerol (12-methyl-tridecanoyl, iso-C14) + L-serine → CMP + proton + Phosphatidylserine (12-methyl-tridecanoyl, iso-C14) | cytosol | 2.7.8.8 | ATCR1_RS00125 | -
isotetradecanoyl-phosphatidylserine decarboxylase | proton + Phosphatidylserine (12-methyl-tridecanoyl, iso-C14) → Carbon dioxide + Phosphatidylethanolamine (12-methyl-tridecanoyl, iso-C14) | cytosol | 4.1.1.65 | ATCR1_RS00130 | -
isopentadecanoyl-glycerol-3-phosphate O-acyltransferase | Glycerol 3-phosphate + proton + fa3coa,Iso-C15:0 CoA Isopentadecanoyl-CoA → 1-isopentadecanoyl-sn-glycerol 3-phosphate (13-methyl-tetradecanoyl, iso-C15) + Coenzyme A | cytosol | 2.3.1.15 | ATCR1_RS01280 and ATCR1_RS00710 | -
isopentadecanoyl-1-acylglycerol-3-phosphate O-acyltransferase | 1-isopentadecanoyl-sn-glycerol 3-phosphate (13-methyl-tetradecanoyl, iso-C15) + fa3coa,Iso-C15:0 CoA Isopentadecanoyl-CoA → Coenzyme A + proton + 1,2-diisopentadecanoyl-sn-glycerol 3-phosphate (13-methyl-tetradecanoyl, iso-C15) | cytosol | 2.3.1.51 | ATCR1_RS23060 or ATCR1_RS04800 | -
isopentadecanoyl-phosphatidate cytidylyltransferase | CTP + proton + 1,2-diisopentadecanoyl-sn-glycerol 3-phosphate (13-methyl-tetradecanoyl, iso-C15) → CDP-1,2-diisopentadecanoylglycerol (13-methyl-tetradecanoyl, iso-C15) + Diphosphate | cytosol | 2.7.7.41 | ATCR1_RS01660 | -
isopentadecanoyl-CDPdiacylglycerolsn-glycerol-3-phosphate 3-phosphatidyltransferase | CDP-1,2-diisopentadecanoylglycerol (13-methyl-tetradecanoyl, iso-C15) + Glycerol 3-phosphate → CMP + proton + Phosphatidylglycerophosphate (13-methyltetradecanoyl, iso-C15) | cytosol | 2.7.8.5 | ATCR1_RS00450 | -
isopentadecanoyl-Phosphatidylglycerophosphate phosphohydrolase | Water + Phosphatidylglycerophosphate (13-methyltetradecanoyl, iso-C15) → Phosphatidylglycerol (13-methyltetradecanoyl, iso-C15) + hydrogenphosphate | cytosol | 3.1.3.27 | ATCR1_RS09465 | -
isopentadecanoyl-CDPdiacylglycerol-serine O-phosphatidyltransferase | CDP-1,2-diisopentadecanoylglycerol (13-methyl-tetradecanoyl, iso-C15) + L-serine → CMP + proton + Phosphatidylserine (13-methyl-tetradecanoyl, iso-C15) | cytosol | 2.7.8.8 | ATCR1_RS00125 | -
isopentadecanoyl-phosphatidylserine decarboxylase | proton + Phosphatidylserine (13-methyl-tetradecanoyl, iso-C15) → Carbon dioxide + Phosphatidylethanolamine (13-methyl-tetradecanoyl, iso-C15) | cytosol | 4.1.1.65 | ATCR1_RS00130 | -
isohexadecanoyl-glycerol-3-phosphate O-acyltransferase | Glycerol 3-phosphate + proton + fa6coa,Iso-C16:0 CoA Isohexadecanoyl-CoA → 1-isohexadecanoyl-sn-glycerol 3-phosphate (14-methyl-pentadecanoyl, iso-C16) + Coenzyme A | cytosol | 2.3.1.15 | ATCR1_RS01280 and ATCR1_RS00710 | -
isohexadecanoyl-1-acylglycerol-3-phosphate O-acyltransferase | 1-isohexadecanoyl-sn-glycerol 3-phosphate (14-methyl-pentadecanoyl, iso-C16) + fa6coa,Iso-C16:0 CoA Isohexadecanoyl-CoA → Coenzyme A + proton + 1,2-diisohexadecanoyl-sn-glycerol 3-phosphate (14-methyl-pentadecanoyl, iso-C16) | cytosol | 2.3.1.51 | ATCR1_RS23060 or ATCR1_RS04800 | -
isohexadecanoyl-phosphatidate cytidylyltransferase | CTP + proton + 1,2-diisohexadecanoyl-sn-glycerol 3-phosphate (14-methyl-pentadecanoyl, iso-C16) → CDP-1,2-diisohexadecanoylglycerol (14-methyl-pentadecanoyl, iso-C16) + Diphosphate | cytosol | 2.7.7.41 | ATCR1_RS01660 | -
isohexadecanoyl-CDPdiacylglycerolsn-glycerol-3-phosphate 3-phosphatidyltransferase | CDP-1,2-diisohexadecanoylglycerol (14-methyl-pentadecanoyl, iso-C16) + Glycerol 3-phosphate → CMP + proton + Phosphatidylglycerophosphate (14-methylpentadecanoyl, iso-C16) | cytosol | 2.7.8.5 | ATCR1_RS00450 | -
isohexadecanoyl-Phosphatidylglycerophosphate phosphohydrolase | Water + Phosphatidylglycerophosphate (14-methylpentadecanoyl, iso-C16) → Phosphatidylglycerol (14-methylpentadecanoyl, iso-C16) + hydrogenphosphate | cytosol | 3.1.3.27 | ATCR1_RS09465 | -
isohexadecanoyl-CDPdiacylglycerol-serine O-phosphatidyltransferase | CDP-1,2-diisohexadecanoylglycerol (14-methyl-pentadecanoyl, iso-C16) + L-serine → CMP + proton + Phosphatidylserine (14-methyl-pentadecanoyl, iso-C16) | cytosol | 2.7.8.8 | ATCR1_RS00125 | -
isohexadecanoyl-phosphatidylserine decarboxylase | proton + Phosphatidylserine (14-methyl-pentadecanoyl, iso-C16) → Carbon dioxide + Phosphatidylethanolamine (14-methyl-pentadecanoyl, iso-C16) | cytosol | 4.1.1.65 | ATCR1_RS00130 | -
isoheptadecanoyl-glycerol-3-phosphate O-acyltransferase | Glycerol 3-phosphate + fa11coa, Iso-C17:0 CoA Isoheptadecanoyl-CoA → 1-isoheptadecanoyl-sn-glycerol 3-phosphate (15-methyl-hexadecanoyl, iso-C17) + Coenzyme A | cytosol | 2.3.1.15 | ATCR1_RS01280 and ATCR1_RS00710 | -
isoheptadecanoyl-1-acylglycerol-3-phosphate O-acyltransferase | 1-isoheptadecanoyl-sn-glycerol 3-phosphate (15-methyl-hexadecanoyl, iso-C17) + fa11coa, Iso-C17:0 CoA Isoheptadecanoyl-CoA → Coenzyme A + 1,2-diisoheptadecanoyl-sn-glycerol 3-phosphate (15-methyl-hexadecanoyl, iso-C17) | cytosol | 2.3.1.51 | ATCR1_RS04800 or ATCR1_RS23060 | -
isoheptadecanoyl-phosphatidate cytidylyltransferase | CTP + proton + 1,2-diisoheptadecanoyl-sn-glycerol 3-phosphate (15-methyl-hexadecanoyl, iso-C17) → CDP-1,2-diisoheptadecanoylglycerol (15-methyl-hexadecanoyl, iso-C17) + Diphosphate | cytosol | 2.7.7.41 | ATCR1_RS01660 | -
isoheptadecanoyl-CDPdiacylglycerolsn-glycerol-3-phosphate 3-phosphatidyltransferase | CDP-1,2-diisoheptadecanoylglycerol (15-methyl-hexadecanoyl, iso-C17) + Glycerol 3-phosphate → CMP + proton + Phosphatidylglycerophosphate (15-methyl-hexadecanoyl, iso-C17) | cytosol | 2.7.8.5 | ATCR1_RS00450 | -
isoheptadecanoyl-Phosphatidylglycerophosphate phosphohydrolase | Water + Phosphatidylglycerophosphate (15-methyl-hexadecanoyl, iso-C17) → Phosphatidylglycerol (15-methyl-hexadecanoyl, iso-C17) + hydrogenphosphate | cytosol | 3.1.3.27 | ATCR1_RS09465 | -
isoheptadecanoyl-CDPdiacylglycerol-serine O-phosphatidyltransferase | CDP-1,2-diisoheptadecanoylglycerol (15-methyl-hexadecanoyl, iso-C17) + L-serine → CMP + proton + Phosphatidylserine (15-methyl-hexadecanoyl, iso-C17) | cytosol | 2.7.8.8 | ATCR1_RS00125 | -
isoheptadecanoyl-phosphatidylserine decarboxylase | proton + Phosphatidylserine (15-methyl-hexadecanoyl, iso-C17) → Carbon dioxide + Phosphatidylethanolamine (15-methyl-hexadecanoyl, iso-C17) | cytosol | 4.1.1.65 | ATCR1_RS00130 | -
Glycerol-3-Phosphate Dehydrogenase (NAD) | Glycerol 3-phosphate + Nicotinamide adenine dinucleotide ⇌ Dihydroxyacetone phosphate + proton + Nicotinamide adenine dinucleotide - reduced | cytosol | 1.1.1.94 | ATCR1_RS09655 | -
Alkaline Phosphatase | Dihydroxyacetone phosphate + Water → glycerone + hydrogenphosphate | cytosol | 3.1.3.1 | ATCR1_RS14650 or ATCR1_RS08430 or ATCR1_RS01070 or ATCR1_RS22375 | -
dihydroxyacetone kinase | ATP + glycerone → ADP + Dihydroxyacetone phosphate + proton | cytosol | 2.7.1.29 | ATCR1_RS07700 | -
glycerol-3-phosphate dehydrogenase (NADP) | Glycerol 3-phosphate + Nicotinamide adenine dinucleotide phosphate → Dihydroxyacetone phosphate + proton + Nicotinamide adenine dinucleotide phosphate - reduced | cytosol | 1.1.1.94 | ATCR1_RS09655 | -
glycerol-3-phosphate dehydrogenase (ubiquinone-8) | Glycerol 3-phosphate + Ubiquinone-8 → Dihydroxyacetone phosphate + Ubiquinol-8 | cytosol | 1.1.99.5 | ATCR1_RS22225 or ATCR1_RS12525 | -
glycerol-3-phosphate dehydrogenase (menaquinone-8) | Glycerol 3-phosphate + Menaquinone 8 → Dihydroxyacetone phosphate + Menaquinol 8 | cytosol | 1.1.99.5 | ATCR1_RS12525 or ATCR1_RS22225 | -
glycerol-3-phosphate dehydrogenase (demethylmenaquinone-8) | 2-Demethylmenaquinone 8 + Glycerol 3-phosphate → 2-Demethylmenaquinol 8 + Dihydroxyacetone phosphate | cytosol | 1.1.99.5 | ATCR1_RS12525 or ATCR1_RS22225 | -
glycerol 3 phosphate dehydrogenase FAD irreversible | Flavin adenine dinucleotide oxidized + Glycerol 3-phosphate → Dihydroxyacetone phosphate + Flavin adenine dinucleotide reduced | cytosol | - | ATCR1_RS22225 or ATCR1_RS12525 | -
Phosphatidylserine syntase (n-C14:0) | CDP-1,2-ditetradecanoylglycerol + L-serine → CMP + proton + phosphatidylserine (ditetradecanoyl, n-C14:0) | cytosol | 2.7.8.8 | ATCR1_RS00125 | -
Phosphatidylserine decarboxylase (n-C14:0) | proton + phosphatidylserine (ditetradecanoyl, n-C14:0) → Carbon dioxide + phosphatidylethanolamine (ditetradecanoyl, n-C14:0) | cytosol | 4.1.1.65 | ATCR1_RS00130 | -
6-carboxyhexanoate-CoA ligase | ATP + Coenzyme A + Pimelate → AMP + Pimeloyl-CoA + Diphosphate | cytosol | 6.2.1.14 | - | -
diacylglycerol kinase (n-C12:0) | 1,2-Diacyl-sn-glycerol (didodecanoyl, n-C12:0) + ATP → ADP + proton + 1,2-didodecanoyl-sn-glycerol 3-phosphate | cytosol | 2.7.1.107 | ATCR1_RS17585 | -
diacylglycerol kinase (n-C14:0) | 1,2-Diacyl-sn-glycerol (ditetradecanoyl, n-C14:0) + ATP → ADP + proton + 1,2-ditetradecanoyl-sn-glycerol 3-phosphate | cytosol | 2.7.1.107 | ATCR1_RS17585 | -
diacylglycerol kinase (n-C14:1) | 1,2-Diacyl-sn-glycerol (ditetradec-7-enoyl, n-C14:1) + ATP → ADP + proton + 1,2-ditetradec-7-enoyl-sn-glycerol 3-phosphate | cytosol | 2.7.1.107 | ATCR1_RS17585 | -
diacylglycerol kinase (n-C16:0) | 1,2-Diacyl-sn-glycerol (dihexadecanoyl, n-C16:0) + ATP → ADP + proton + 1,2-dihexadecanoyl-sn-glycerol 3-phosphate | cytosol | 2.7.1.107 | ATCR1_RS17585 | -
diacylglycerol kinase (n-C16:1) | 1,2-Diacyl-sn-glycerol (dihexadec-9-enoyl, n-C16:1) + ATP → ADP + proton + 1,2-dihexadec-9-enoyl-sn-glycerol 3-phosphate | cytosol | 2.7.1.107 | ATCR1_RS17585 | -
diacylglycerol kinase (n-C18:0) | 1,2-Diacyl-sn-glycerol (dioctadecanoyl, n-C18:0) + ATP → ADP + proton + 1,2-dioctadecanoyl-sn-glycerol 3-phosphate | cytosol | 2.7.1.107 | ATCR1_RS17585 | -
diacylglycerol kinase (n-C18:1) | 1,2-Diacyl-sn-glycerol (dioctadec-11-enoyl, n-C18:1) + ATP → ADP + proton + 1,2-dioctadec-11-enoyl-sn-glycerol 3-phosphate | cytosol | 2.7.1.107 | ATCR1_RS17585 | -
Glycerophosphodiester Phosphodiesterase (Glycerophosphocholine) | sn-Glycero-3-phosphocholine + Water → Choline + Glycerol 3-phosphate + proton | cytosol | 3.1.4.2, 3.1.4.46 | ATCR1_RS12105 or ATCR1_RS11420 or ATCR1_RS01620 or ATCR1_RS22125 | -
anteisoheptadecanoyl-Diacylglycerol kinase | 1,2-Dianteisoheptadecanoyl-sn-glycerol + ATP → ADP + proton + 1,2-dianteisoheptadecanoyl-sn-glycerol 3-phosphate (14-methyl-hexadecanoyl, anteiso-C17) | cytosol | 2.7.1.107 | ATCR1_RS17585 | -
anteisopentadecanoyl-Diacylglycerol kinase | 1,2-Dianteisopentadecanoyl-sn-glycerol + ATP → ADP + proton + 1,2-dianteisopentadecanoyl-sn-glycerol 3-phosphate (12-methyl-tetradecanoyl, anteiso-C15) | cytosol | 2.7.1.107 | ATCR1_RS17585 | -
isoheptadecanoyl-Diacylglycerol kinase | 1,2-Diisoheptadecanoyl-sn-glycerol + ATP → ADP + proton + 1,2-diisoheptadecanoyl-sn-glycerol 3-phosphate (15-methyl-hexadecanoyl, iso-C17) | cytosol | 2.7.1.107 | ATCR1_RS17585 | -
isohexadecanoyl-Diacylglycerol kinase | 1,2-Diisohexadecanoyl-sn-glycerol + ATP → ADP + proton + 1,2-diisohexadecanoyl-sn-glycerol 3-phosphate (14-methyl-pentadecanoyl, iso-C16) | cytosol | 2.7.1.107 | ATCR1_RS17585 | -
isopentadecanoyl-Diacylglycerol kinase | 1,2-Diisopentadecanoyl-sn-glycerol + ATP → ADP + proton + 1,2-diisopentadecanoyl-sn-glycerol 3-phosphate (13-methyl-tetradecanoyl, iso-C15) | cytosol | 2.7.1.107 | ATCR1_RS17585 | -
isotetradecanoyl-Diacylglycerol kinase | 1,2-Diisotetradecanoyl-sn-glycerol + ATP → ADP + proton + 1,2-diisotetradecanoyl-sn-glycerol 3-phosphate (12-methyl-tridecanoyl, iso-C14) | cytosol | 2.7.1.107 | ATCR1_RS17585 | -
Lysophospholipase L1 (2-acylglycerophosphoethanolamine, n-C12:0) | 1-Acyl-sn-glycero-3-phosphoethanolamine (n-C12:0) + Water → laurate + sn-Glycero-3-phosphoethanolamine + proton | cytosol | 3.1.1.5 | ATCR1_RS06970 or ATCR1_RS12585 | -
Glycerophosphodiester phosphodiesterase (Glycerophosphoethanolamine) | sn-Glycero-3-phosphoethanolamine + Water → Ethanolamine + Glycerol 3-phosphate + proton | cytosol | 3.1.4.46 | ATCR1_RS22125 or ATCR1_RS01620 or ATCR1_RS11420 or ATCR1_RS12105 | -
Lysophospholipase L1 (2-acylglycerophosphoethanolamine, n-C14:0) | 1-Acyl-sn-glycero-3-phosphoethanolamine (n-C14:0) + Water → sn-Glycero-3-phosphoethanolamine + proton + tetradecanoate (n-C14:0) | cytosol | 3.1.1.5 | ATCR1_RS06970 or ATCR1_RS12585 | -
Lysophospholipase L1 (2-acylglycerophosphoethanolamine, n-C14:1) | 1-Acyl-sn-glycero-3-phosphoethanolamine (n-C14:1) + Water → sn-Glycero-3-phosphoethanolamine + proton + tetradecenoate (n-C14:1) | cytosol | 3.1.1.5 | ATCR1_RS06970 or ATCR1_RS12585 | -
Lysophospholipase L1 (2-acylglycerophosphoethanolamine, n-C16:0) | 1-Acyl-sn-glycero-3-phosphoethanolamine (n-C16:0) + Water → sn-Glycero-3-phosphoethanolamine + proton + Hexadecanoate (n-C16:0) | cytosol | 3.1.1.5 | ATCR1_RS06970 or ATCR1_RS12585 | -
Lysophospholipase L1 (2-acylglycerophosphoethanolamine, n-C16:1) | 1-Acyl-sn-glycero-3-phosphoethanolamine (n-C16:1) + Water → sn-Glycero-3-phosphoethanolamine + proton + Hexadecenoate (n-C16:1) | cytosol | 3.1.1.5 | ATCR1_RS06970 or ATCR1_RS12585 | -
Lysophospholipase L1 (2-acylglycerophosphoethanolamine, n-C18:0) | 1-Acyl-sn-glycero-3-phosphoethanolamine (n-C18:0) + Water → sn-Glycero-3-phosphoethanolamine + proton + octadecanoate (n-C18:0) | cytosol | 3.1.1.5 | ATCR1_RS06970 or ATCR1_RS12585 | -
Lysophospholipase L1 (2-acylglycerophosphoethanolamine, n-C18:1) | 1-Acyl-sn-glycero-3-phosphoethanolamine (n-C18:1) + Water → sn-Glycero-3-phosphoethanolamine + proton + octadecenoate (n-C18:1) | cytosol | 3.1.1.5 | ATCR1_RS06970 or ATCR1_RS12585 | -
Lysophospholipase L1 (2-acylglycerophosphoglycerol, n-C12:0) | 1-Acyl-sn-glycero-3-phosphoglycerol (n-C12:0) + Water → laurate + Glycerophosphoglycerol + proton | cytosol | 3.1.1.5 | ATCR1_RS06970 or ATCR1_RS12585 | -
Glycerophosphodiester phosphodiesterase (Glycerophosphoglycerol) | Glycerophosphoglycerol + Water → Glycerol 3-phosphate + Glycerol + proton | cytosol | 3.1.4.46 | ATCR1_RS12105 or ATCR1_RS22125 or ATCR1_RS01620 or ATCR1_RS11420 | -
Lysophospholipase L1 (2-acylglycerophosphoglycerol, n-C14:0) | 1-Acyl-sn-glycero-3-phosphoglycerol (n-C14:0) + Water → Glycerophosphoglycerol + proton + tetradecanoate (n-C14:0) | cytosol | 3.1.1.5 | ATCR1_RS06970 or ATCR1_RS12585 | -
Lysophospholipase L1 (2-acylglycerophosphoglycerol, n-C14:1) | 1-Acyl-sn-glycero-3-phosphoglycerol (n-C14:1) + Water → Glycerophosphoglycerol + proton + tetradecenoate (n-C14:1) | cytosol | 3.1.1.5 | ATCR1_RS06970 or ATCR1_RS12585 | -
Lysophospholipase L1 (2-acylglycerophosphoglycerol, n-C16:0) | 1-Acyl-sn-glycero-3-phosphoglycerol (n-C16:0) + Water → Glycerophosphoglycerol + proton + Hexadecanoate (n-C16:0) | cytosol | 3.1.1.5 | ATCR1_RS06970 or ATCR1_RS12585 | -
Lysophospholipase L1 (2-acylglycerophosphoglycerol, n-C16:1) | 1-Acyl-sn-glycero-3-phosphoglycerol (n-C16:1) + Water → Glycerophosphoglycerol + proton + Hexadecenoate (n-C16:1) | cytosol | 3.1.1.5 | ATCR1_RS06970 or ATCR1_RS12585 | -
Lysophospholipase L1 (2-acylglycerophosphoglycerol, n-C18:0) | 1-Acyl-sn-glycero-3-phosphoglycerol (n-C18:0) + Water → Glycerophosphoglycerol + proton + octadecanoate (n-C18:0) | cytosol | 3.1.1.5 | ATCR1_RS06970 or ATCR1_RS12585 | -
Lysophospholipase L1 (2-acylglycerophosphoglycerol, n-C18:1) | 1-Acyl-sn-glycero-3-phosphoglycerol (n-C18:1) + Water → Glycerophosphoglycerol + proton + octadecenoate (n-C18:1) | cytosol | 3.1.1.5 | ATCR1_RS06970 or ATCR1_RS12585 | -
Lysophospholipase L2 (2-acylglycerophosphotidate, n-C12:0) | 2-dodecanoyl-sn-glycerol 3-phosphate + Water → laurate + Glycerol 3-phosphate + 2 proton | cytosol | 3.1.1.5 | ATCR1_RS06970 or ATCR1_RS12585 | -
Lysophospholipase L2 (2-acylglycerophosphotidate, n-C14:0) | 2-tetradecanoyl-sn-glycerol 3-phosphate + Water → Glycerol 3-phosphate + 2 proton + tetradecanoate (n-C14:0) | cytosol | 3.1.1.5 | ATCR1_RS06970 or ATCR1_RS12585 | -
Lysophospholipase L2 (2-acylglycerophosphotidate, n-C14:1) | 2-tetradec-7-enoyl-sn-glycerol 3-phosphate + Water → Glycerol 3-phosphate + 2 proton + tetradecenoate (n-C14:1) | cytosol | 3.1.1.5 | ATCR1_RS06970 or ATCR1_RS12585 | -
Lysophospholipase L2 (2-acylglycerophosphotidate, n-C16:0) | 2-hexadecanoyl-sn-glycerol 3-phosphate + Water → Glycerol 3-phosphate + 2 proton + Hexadecanoate (n-C16:0) | cytosol | 3.1.1.5 | ATCR1_RS06970 or ATCR1_RS12585 | -
Lysophospholipase L2 (2-acylglycerophosphotidate, n-C16:1) | 2-hexadec-9-enoyl-sn-glycerol 3-phosphate + Water → Glycerol 3-phosphate + 2 proton + Hexadecenoate (n-C16:1) | cytosol | 3.1.1.5 | ATCR1_RS06970 or ATCR1_RS12585 | -
Lysophospholipase L2 (2-acylglycerophosphotidate, n-C18:0) | 2-octadecanoyl-sn-glycerol 3-phosphate + Water → Glycerol 3-phosphate + 2 proton + octadecanoate (n-C18:0) | cytosol | 3.1.1.5 | ATCR1_RS06970 or ATCR1_RS12585 | -
Lysophospholipase L2 (2-acylglycerophosphotidate, n-C18:1) | 2-octadec-11-enoyl-sn-glycerol 3-phosphate + Water → Glycerol 3-phosphate + 2 proton + octadecenoate (n-C18:1) | cytosol | 3.1.1.5 | ATCR1_RS06970 or ATCR1_RS12585 | -
Lysophospholipase L2 (2-acylglycerophosphoethanolamine, n-C12:0) | 2-Acyl-sn-glycero-3-phosphoethanolamine (n-C12:0) + Water → laurate + sn-Glycero-3-phosphoethanolamine + proton | cytosol | 3.1.1.5 | ATCR1_RS06970 or ATCR1_RS12585 | -
Lysophospholipase L2 (2-acylglycerophosphoethanolamine, n-C14:0) | 2-Acyl-sn-glycero-3-phosphoethanolamine (n-C14:0) + Water → sn-Glycero-3-phosphoethanolamine + proton + tetradecanoate (n-C14:0) | cytosol | 3.1.1.5 | ATCR1_RS06970 or ATCR1_RS12585 | -
Lysophospholipase L2 (2-acylglycerophosphoethanolamine, n-C14:1) | 2-Acyl-sn-glycero-3-phosphoethanolamine (n-C14:1) + Water → sn-Glycero-3-phosphoethanolamine + proton + tetradecenoate (n-C14:1) | cytosol | 3.1.1.5 | ATCR1_RS06970 or ATCR1_RS12585 | -
Lysophospholipase L2 (2-acylglycerophosphoethanolamine, n-C16:0) | 2-Acyl-sn-glycero-3-phosphoethanolamine (n-C16:0) + Water → sn-Glycero-3-phosphoethanolamine + proton + Hexadecanoate (n-C16:0) | cytosol | 3.1.1.5 | ATCR1_RS06970 or ATCR1_RS12585 | -
Lysophospholipase L2 (2-acylglycerophosphoethanolamine, n-C16:1) | 2-Acyl-sn-glycero-3-phosphoethanolamine (n-C16:1) + Water → sn-Glycero-3-phosphoethanolamine + proton + Hexadecenoate (n-C16:1) | cytosol | 3.1.1.5 | ATCR1_RS06970 or ATCR1_RS12585 | -
Lysophospholipase L2 (2-acylglycerophosphoethanolamine, n-C18:0) | 2-Acyl-sn-glycero-3-phosphoethanolamine (n-C18:0) + Water → sn-Glycero-3-phosphoethanolamine + proton + octadecanoate (n-C18:0) | cytosol | 3.1.1.5 | ATCR1_RS06970 or ATCR1_RS12585 | -
Lysophospholipase L2 (2-acylglycerophosphoethanolamine, n-C18:1) | 2-Acyl-sn-glycero-3-phosphoethanolamine (n-C18:1) + Water → sn-Glycero-3-phosphoethanolamine + proton + octadecenoate (n-C18:1) | cytosol | 3.1.1.5 | ATCR1_RS06970 or ATCR1_RS12585 | -
Lysophospholipase L2 (2-acylglycerophosphoglycerol, n-C12:0) | 2-Acyl-sn-glycero-3-phosphoglycerol (n-C12:0) + Water → laurate + Glycerophosphoglycerol + proton | cytosol | 3.1.1.5 | ATCR1_RS06970 or ATCR1_RS12585 | -
Lysophospholipase L2 (2-acylglycerophosphoglycerol, n-C14:0) | 2-Acyl-sn-glycero-3-phosphoglycerol (n-C14:0) + Water → Glycerophosphoglycerol + proton + tetradecanoate (n-C14:0) | cytosol | 3.1.1.5 | ATCR1_RS06970 or ATCR1_RS12585 | -
Lysophospholipase L2 (2-acylglycerophosphoglycerol, n-C14:1) | 2-Acyl-sn-glycero-3-phosphoglycerol (n-C14:1) + Water → Glycerophosphoglycerol + proton + tetradecenoate (n-C14:1) | cytosol | 3.1.1.5 | ATCR1_RS06970 or ATCR1_RS12585 | -
Lysophospholipase L2 (2-acylglycerophosphoglycerol, n-C16:0) | 2-Acyl-sn-glycero-3-phosphoglycerol (n-C16:0) + Water → Glycerophosphoglycerol + proton + Hexadecanoate (n-C16:0) | cytosol | 3.1.1.5 | ATCR1_RS06970 or ATCR1_RS12585 | -
Lysophospholipase L2 (2-acylglycerophosphoglycerol, n-C16:1) | 2-Acyl-sn-glycero-3-phosphoglycerol (n-C16:1) + Water → Glycerophosphoglycerol + proton + Hexadecenoate (n-C16:1) | cytosol | 3.1.1.5 | ATCR1_RS06970 or ATCR1_RS12585 | -
Lysophospholipase L2 (2-acylglycerophosphoglycerol, n-C18:0) | 2-Acyl-sn-glycero-3-phosphoglycerol (n-C18:0) + Water → Glycerophosphoglycerol + proton + octadecanoate (n-C18:0) | cytosol | 3.1.1.5 | ATCR1_RS06970 or ATCR1_RS12585 | -
Lysophospholipase L2 (2-acylglycerophosphoglycerol, n-C18:1) | 2-Acyl-sn-glycero-3-phosphoglycerol (n-C18:1) + Water → Glycerophosphoglycerol + proton + octadecenoate (n-C18:1) | cytosol | 3.1.1.5 | ATCR1_RS06970 or ATCR1_RS12585 | -

Subsystem: Glycerophospholipid metabolism